AGORA2 Escherichia coli KTE189: Starch and sucrose metabolism
Organism: Escherichia coli KTE189
27 reactions and 28 genes.

- cellobiose + H2O -> 2 D-glucose in the cytosol. 1,4-beta-D-Glucan glucohydrolase (EC 3.2.1.21), encoded by WP_000871487.1.
- H2O + alpha-Methyl-D-glucoside <-> D-glucose + methanol in the cytosol. beta-glucosidase (methyl-alpha-D-glucoside) (EC 3.2.1.21), encoded by WP_000871487.1.
- H2O + beta-Methylglucoside <-> D-glucose + methanol in the cytosol. beta-glucosidase (EC 3.2.1.21), encoded by WP_000871487.1.
- Maltose + phosphate <-> beta D-Glucose 1-phosphate + D-glucose in the cytosol. Maltose phosphorylase (EC 2.4.1.8), encoded by A13O_RS12170 and A13O_RS12170.
- phosphate + Trehalose <-> beta D-Glucose 1-phosphate + D-glucose in the cytosol. alpha,alpha-Trehalose:orthophosphate beta-D-glucosyltransferase (EC 2.4.1.64), encoded by A13O_RS12170 and A13O_RS12170.
- 2 Sucrose <-> 1F-beta-D-Fructosylsucrose + D-glucose in the cytosol. Sucrose:sucrose 1F-beta-D-fructosyltransferase, encoded by WP_001304764.1 or A13O_RS14695.
- ATP + cellobiose -> 6-Phospho-beta-D-glucosyl-(1,4)-D-glucose + ADP + H+ in the cytosol. beta-glucoside kinase, cellobiose kinase, encoded by A13O_RS13450 or WP_001116602.1.
- ADP alpha-D-glucoside(2-) -> ADP + Glycogen + H+ in the cytosol. glycogen synthase (ADPGlc) (EC 2.4.1.21), encoded by A13O_RS01875.
- Glycogen + phosphate -> D-Glucose 1-phosphate in the cytosol. glycogen phosphorylase, encoded by (WP_001535643.1 or A13O_RS01975) or (WP_000993444.1 or A13O_RS01880).
- 3-Phospho-D-glyceroyl phosphate + D-Glucose 1-phosphate -> 3-Phospho-D-glycerate + Alpha-D-Glucose 1,6-bisphosphate in the cytosol. 3 phospho D glyceroyl phosphate alpha D glucose 1 phosphate 6 phosphotransferase, encoded by A13O_RS20690.
- 2 D-Glucose 1-phosphate + H+ -> Alpha-D-Glucose 1,6-bisphosphate + D-glucose in the cytosol. D Glucose 1 phosphate D glucose 1 phosphate 6 phosphotransferase irreversible, encoded by WP_001297976.1.
- maltopentaose + phosphate <-> D-Glucose 1-phosphate + Maltotetraose in the cytosol. Maltodextrin phosphorylase (maltopentaose) (EC 2.4.1.1), encoded by A13O_RS01975 or WP_001535643.1.
- Maltohexaose + phosphate <-> D-Glucose 1-phosphate + maltopentaose in the cytosol. Maltodextrin phosphorylase (maltohexaose) (EC 2.4.1.1), encoded by WP_001535643.1 or A13O_RS01975.
- maltoheptaose + phosphate <-> D-Glucose 1-phosphate + Maltohexaose in the cytosol. Maltodextrin phosphorylase (maltoheptaose) (EC 2.4.1.1), encoded by A13O_RS01975 or WP_001535643.1.
- Maltose + Maltohexaose -> D-glucose + maltoheptaose in the cytosol. Amylomaltase (maltohexaose) (EC 2.4.1.25), encoded by A13O_RS01980.
- Maltose + maltopentaose -> D-glucose + Maltohexaose in the cytosol. Amylomaltase (maltopentaose) (EC 2.4.1.25), encoded by A13O_RS01980.
- Maltose + Maltotetraose -> D-glucose + maltopentaose in the cytosol. Amylomaltase (maltotetraose) (EC 2.4.1.25), encoded by A13O_RS01980.
- H2O + Maltose 6-phosphate -> D-Glucose 6-phosphate + D-glucose in the cytosol. maltose-6-phosphate hydrolase (EC 3.2.1.122), no gene assigned.
- D-Glucose 6-phosphate + UDPglucose -> H+ + alpha,alpha-Trehalose 6-phosphate + UDP in the cytosol. alpha,alpha-trehalose-phosphate synthase (UDP-forming) (EC 2.4.1.15), encoded by A13O_RS09900.
- H2O + alpha,alpha-Trehalose 6-phosphate -> D-Glucose 6-phosphate + D-glucose in the cytosol. trehalose-6-phosphate hydrolase (EC 3.2.1.93), encoded by A13O_RS18880.
- H2O + alpha,alpha-Trehalose 6-phosphate -> phosphate + Trehalose in the cytosol. trehalose-phosphatase (EC 3.1.3.12), encoded by A13O_RS09895.
- Trehalose <-> Maltose in the cytosol. maltose trehalose isomerase (EC 5.4.99.16), encoded by A13O_RS04715.
- Maltose + maltotriose -> D-glucose + Maltotetraose in the cytosol. Amylomaltase (maltotriose) (EC 2.4.1.25), encoded by A13O_RS01980.
- H2O + Maltose -> 2 D-glucose in the cytosol. Alpha-Glucosidase (EC 3.2.1.20), encoded by WP_001468202.1 or A13O_RS17580.
- Acetyl-CoA + Maltose <-> Acetyl-maltose + CoA in the cytosol. maltose O-acetyltransferase (EC 2.3.1.79), encoded by A13O_RS17305 or WP_000102539.1.
- H2O + Trehalose -> 2 D-glucose in the cytosol. Alpha, Alpha-Trehalase (EC 3.2.1.28), encoded by (A13O_RS12745 or WP_000934201.1) or A13O_RS01375 or (WP_000945903.1 or A13O_RS11220).
- H2O + UDPglucose -> D-Glucose 1-phosphate + 2 H+ + UMP in the cytosol. UDPglucose Pyrophosphohydrolase (EC 3.6.1.45, 3.6.1.8, 3.6.1.9), encoded by A13O_RS17200.

Genes: A13O_RS01980, WP_000871487.1, A13O_RS13450, WP_001116602.1, A13O_RS20690, WP_001297976.1, WP_001535643.1, A13O_RS01975, WP_000993444.1, A13O_RS01880, A13O_RS01875, WP_001468202.1, A13O_RS17580, A13O_RS17305, WP_000102539.1, A13O_RS12170, A13O_RS04715, WP_001304764.1, A13O_RS14695, A13O_RS18880, A13O_RS09895, A13O_RS09900, A13O_RS12745, WP_000934201.1, A13O_RS01375, WP_000945903.1, A13O_RS11220, A13O_RS17200